One subsystem of KBase model GCF_000019405.1, a genome-scale metabolic model of Histophilus somni 2336: 11 reactions and 9 genes.
The model file names no subsystems; reactions are grouped by the subsystem or pathway that their identifiers have in BiGG, VMH, KEGG or MetaCyc, so a group may be only a fragment of its pathway.

1. (S)-malate:NAD+ oxidoreductase, EC 1.1.1.299, 1.1.1.37
   NAD + L-Malate <=> NADH + Oxaloacetate + H+  (cytosol)
   Genes: mdh [HSM_RS07925]

2. acetyl-CoA:oxaloacetate C-acetyltransferase (thioester-hydrolysing), EC 2.3.3.1, 2.3.3.16, 2.3.3.3
   H2O + Acetyl-CoA + Oxaloacetate => CoA + H+ + Citrate  (cytosol)
   Genes: HSM_RS07380

3. citrate hydro-lyase (cis-aconitate-forming), EC 4.2.1.3, 4.2.1.4
   Citrate <=> H2O + cis-Aconitate  (cytosol)
   Genes: acnB [HSM_RS04050]

4. isocitrate hydro-lyase (cis-aconitate-forming), EC 4.2.1.3
   Isocitrate <=> H2O + cis-Aconitate  (cytosol)
   Genes: acnB [HSM_RS04050]

5. Succinate:CoA ligase (ADP-forming), EC 6.2.1.5
   ATP + CoA + Succinate <=> ADP + Phosphate + Succinyl-CoA  (cytosol)
   Genes: sucD [HSM_RS07360] and sucC [HSM_RS07365]

6. succinyl-CoA:enzyme N6-(dihydrolipoyl)lysine S-succinyltransferase, EC 2.3.1.61
   Succinyl-CoA + Dihydrolipoamide <=> CoA + S-Succinyldihydrolipoamide  (cytosol)
   Genes: odhB [HSM_RS07370]

7. 3-Carboxy-1-hydroxypropyl-ThPP:lipoamde, EC 1.2.4.2
   Lipoamide + 3-Carboxy-1-hydroxypropyl-ThPP <=> TPP + S-Succinyldihydrolipoamide  (cytosol)
   Genes: sucA [HSM_RS07375]

8. 2-Oxoglutarate:Thiamin diphosphate 2-oxidoreductase(decarboxylating, EC 1.2.4.2
   2-Oxoglutarate + TPP + H+ => CO2 + 3-Carboxy-1-hydroxypropyl-ThPP  (cytosol)
   Genes: sucA [HSM_RS07375]

9. (S)-malate hydro-lyase (fumarate-forming), EC 4.2.1.2
   L-Malate <=> H2O + Fumarate  (cytosol)
   Genes: fumC [HSM_RS05570]

10. Isocitrate:NADP+ oxidoreductase (decarboxylating), EC 1.1.1.42
   NADP + Isocitrate <=> NADPH + H+ + Oxalosuccinate  (cytosol)
   Genes: HSM_RS09295

11. oxalosuccinate carboxy-lyase (2-oxoglutarate-forming), EC 1.1.1.42, 4.1.1.-
   H+ + Oxalosuccinate => CO2 + 2-Oxoglutarate  (cytosol)
   Genes: HSM_RS09295

Genes: HSM_RS09295, sucA, odhB, mdh, sucD, sucC, fumC, acnB, HSM_RS07380

Subsystem: Citrate cycle (TCA cycle)